One subsystem of LF82 (PaulineGHG/aucomana), a genome-scale metabolic model of an organism or community that the file does not name: 4 reactions and 5 genes.

1. Adenosyl cobinamide phosphate guanyltransferase
   H+ + adenosyl-cobinamide phosphate + GTP => adenosylcobinamide-GDP + diphosphate  (cytosol)
   Genes: LF82_0337

2. Cobalamin synthase
   adenosylcobinamide-GDP + α-ribazole 5'-phosphate => adenosylcobalamin 5'-phosphate + GMP + H+  (cytosol)
   Genes: LF82_0335

3. alpha-ribazole phosphatase
   adenosylcobalamin 5'-phosphate + H2O => adenosylcobalamin + phosphate  (cytosol)
   Genes: LF82_0334

4. Nicotinate-nucleotide:dimethylbenzimidazole
   β-nicotinate D-ribonucleotide + 5,6-dimethylbenzimidazole => α-ribazole 5'-phosphate + nicotinate + H+  (cytosol)
   Genes: (LF82_0336) or (LF82_2726)

Genes: LF82_0335, LF82_0337, LF82_0336, LF82_2726, LF82_0334

Subsystem: superpathway of adenosylcobalamin salvage from cobinamide II